gapfilled_cpd15540_c0 (C-CoMP-STC/GEM-mit1002): Cysteine and methionine metabolism
Organism: an organism or community that the file does not name
17 reactions and 20 genes.
The model file names no subsystems; reactions are grouped by the subsystem or pathway that their identifiers have in BiGG, VMH, KEGG or MetaCyc, so a group may be only a fragment of its pathway.

- Acetyl-CoA + L-Serine -> CoA + O-Acetyl-L-serine in the cytosol. acetyl-CoA:L-serine O-acetyltransferase (EC 2.3.1.30), encoded by 148 or 1023 or 2707.
- H2S + O-Acetyl-L-serine -> Acetate + L-Cysteine in the cytosol. O3-acetyl-L-serine:hydrogen-sulfide 2-amino-2-carboxyethyltransferase (EC 2.5.1.47, 2.5.1.65), encoded by 2152.
- 2-Oxoglutarate + L-Cysteine <-> L-Glutamate + Mercaptopyruvate in the cytosol. L-Cysteine:2-oxoglutarate aminotransferase (EC 2.6.1.1, 2.6.1.3), encoded by 2073 or 2183.
- 2-Oxoglutarate + 3-Sulfinoalanine <-> L-Glutamate + 3-Sulfinopyruvate in the cytosol. 3-Sulfino-L-alanine:2-oxoglutarate aminotransferase (EC 2.6.1.1), no gene assigned.
- L-Cysteine + O-Succinyl-L-homoserine <-> Succinate + H+ + (2R)-2-azaniumyl-4-{[(2R)-2-azaniumyl-2-carboxylatoethyl]sulfanyl}butanoate in the cytosol. O-Succinyl-L-homoserine succinate-lyase (adding cysteine) (EC 2.5.1.48, 4.2.99.9), encoded by 2180 or 3053.
- H2O + 5-Methylthioadenosine <-> Adenine + 5-Methylthio-D-ribose in the cytosol. Methylthioadenosine methylthioribohydrolase (EC 3.2.2.16, 3.2.2.9), encoded by (3767 or 3037) and (3767 or 3037).
- H2O + S-Adenosyl-homocysteine <-> Adenine + S-Ribosylhomocysteine in the cytosol. S-Adenosyl-L-homocysteine homocysteinylribohydrolase (EC 3.2.2.9), encoded by 3767 or 3037.
- Acetyl-CoA + L-Homoserine -> CoA + O-Acetyl-L-homoserine in the cytosol. Acetyl-CoA:L-homoserine O-acetyltransferase (EC 2.3.1.31), encoded by 1397.
- H2S2O3 + O-Acetyl-L-homoserine + trdrd -> Acetate + H+ + Sulfite + Homocysteine + trdox in the cytosol. O-acetyl-L-homoserine acetate-lyase (L-homocysteine forming), encoded by 2180 or 3053.
- Homocysteine + 5-Methyltetrahydropteroyltri-L-glutamate <-> L-Methionine + Tetrahydropteroyltri-L-glutamate in the cytosol. 5-Methyltetrahydropteroyltri-L-glutamate:L-homocysteine S-methyltransferase (EC 2.1.1.14), encoded by 2265.
- H2O + ATP + L-Methionine -> Phosphate + PPi + S-Adenosyl-L-methionine + H+ in the cytosol. ATP:L-methionine S-adenosyltransferase (EC 2.5.1.6), encoded by 838.
- H2O + L-Methionine + trdox <-> L-Methionine S-oxide + trdrd in the cytosol. L-methionine:oxidized-thioredoxin S-oxidoreductase (EC 1.8.4.13, 1.8.4.14), encoded by 1942 or 3315 or 2968.
- Homocysteine + 5-Methyltetrahydrofolate <-> L-Methionine + Tetrahydrofolate in the cytosol. 5-Methyltetrahydrofolate:L-homocysteine S-methyltransferase (EC 2.1.1.13), encoded by 1086 or 1085.
- H2O + S-Adenosyl-homocysteine <-> Homocysteine + Adenosine in the cytosol. S-Adenosyl-L-homocysteine hydrolase (EC 3.3.1.1), encoded by 3168.
- H2S + O-Acetyl-L-homoserine -> Acetate + Homocysteine in the cytosol. O-acetyl-L-homoserine:hydrogen sulfide S-(3-amino-3-carboxypropyl)transferase (EC 2.5.1.49, 4.2.99.10), encoded by 2180 or 3053.
- Succinyl-CoA + L-Homoserine -> CoA + O-Succinyl-L-homoserine in the cytosol. Succinyl-CoA:L-homoserine O-succinyltransferase (EC 2.3.1.46), encoded by 1084.
- H2S + O-Succinyl-L-homoserine -> Succinate + Homocysteine in the cytosol. O4-succinyl-L-homoserine:hydrogen sulfide S-(3-amino-3-carboxypropyl)transferase (EC 2.5.1.-, 2.5.1.48), encoded by 2180 or 3053.

Genes: 148, 1023, 2707, 3767, 3037, 2152, 2180, 3053, 2265, 838, 2073, 2183, 1942, 3315, 2968, 1397, 1086, 1085, 3168, 1084